Lactobacillus paracasei subsp. tolerans DSM 20258 (Tjmoutinho/Lactobacillus): Riboflavin metabolism
Organism: Lacticaseibacillus paracasei subsp. tolerans DSM 20258
4 reactions and 3 genes.
The model file names no subsystems; reactions are grouped by the subsystem or pathway that their identifiers have in BiGG, VMH, KEGG or MetaCyc, so a group may be only a fragment of its pathway.

1. D-ribulose 5-phosphate formate-lyase (L-3,4-dihydroxybutan-2-one 4-phosphate-forming), EC 4.1.99.12
   D-Ribulose5-phosphate -> Formate + H+ + 3-4-dihydroxy-2-butanone4-phosphate  (cytosol)
   Genes: 1423830_._3_._peg_._567

2. ATP:riboflavin 5'-phosphotransferase, EC 2.7.1.26
   ATP + Riboflavin <-> ADP + FMN + H+  (cytosol)
   Genes: 1423830_._3_._peg_._2142 and 1423830_._3_._peg_._2142

3. ATP:FMN adenylyltransferase, EC 2.7.7.2
   ATP + FMN -> PPi + FAD  (cytosol)
   Genes: 1423830_._3_._peg_._2142 and 1423830_._3_._peg_._2142

4. 2,5-Diamino-6-hydroxy-4-(5-phosphoribosylamino)-pyrimidine 2-aminohydrolase, EC 3.5.4.26
   H2O + H+ + 2,5-Diamino-6-(5'-phosphoribosylamino)-4-pyrimidineone -> NH3 + 5-Amino-6--5-phosphoribosylaminouracil  (cytosol)
   Genes: 1423830_._3_._peg_._130